Organism: Escherichia coli K-12

Reactions catalysed
PG(10:0/12:0) + PE(10:0/12:0) => Ethanolamine + CL(10:0/12:0/10:0/12:0)
PG(10:0/14:0) + PE(10:0/14:0) => Ethanolamine + CL(10:0/14:0/10:0/14:0)
PG(16:0/18:0) + PE(16:0/18:0) => Ethanolamine + CL(16:0/18:0/16:0/18:0)
PG(10:0/15:0) + PE(10:0/15:0) => Ethanolamine + CL(10:0/15:0/10:0/15:0)
PG(10:0/16:0) + PE(10:0/16:0) => Ethanolamine + CL(10:0/16:0/10:0/16:0)
PG(16:0/i-19:0) + PE(16:0/i-19:0) => Ethanolamine + CL(16:0/i-19:0/16:0/i-19:0)
PG(10:0/16:1(9Z)) + PE(10:0/16:1(9Z)) => Ethanolamine + CL(10:0/16:1(9Z)/10:0/16:1(9Z))
PG(16:1(9Z)/10:0(3-OH)) + PE(16:1(9Z)/10:0(3-OH)) => Ethanolamine + CL(16:1(9Z)/10:0(3-OH)/16:1(9Z)/10:0(3-OH))
PG(10:0/18:0) + PE(10:0/18:0) => Ethanolamine + CL(10:0/18:0/10:0/18:0)
PG(16:1(9Z)/12:0(3-OH)) + PE(16:1(9Z)/12:0(3-OH)) => Ethanolamine + CL(16:1(9Z)/12:0(3-OH)/16:1(9Z)/12:0(3-OH))
PG(10:0/18:1(9Z)) + PE(10:0/18:1(9Z)) => Ethanolamine + CL(10:0/18:1(9Z)/10:0/18:1(9Z))
PG(16:1(9Z)/15:0) + PE(16:1(9Z)/15:0) => Ethanolamine + CL(16:1(9Z)/15:0/16:1(9Z)/15:0)
PG(16:1(9Z)/18:0) + PE(16:1(9Z)/18:0) => Ethanolamine + CL(16:1(9Z)/18:0/16:1(9Z)/18:0)
PG(16:1(9Z)/i-19:0) + PE(16:1(9Z)/i-19:0) => Ethanolamine + CL(16:1(9Z)/i-19:0/16:1(9Z)/i-19:0)
PG(18:0/10:0) + PE(18:0/10:0) => Ethanolamine + CL(18:0/10:0/18:0/10:0)
PG(18:0/12:0) + PE(18:0/12:0) => Ethanolamine + CL(18:0/12:0/18:0/12:0)
PG(10:0/19:1(9Z)) + PE(10:0/19:1(9Z)) => Ethanolamine + CL(10:0/19:1(9Z)/10:0/19:1(9Z))
PG(12:0/10:0) + PE(12:0/10:0) => Ethanolamine + CL(12:0/10:0/12:0/10:0)
PG(18:0/14:0) + PE(18:0/14:0) => Ethanolamine + CL(18:0/14:0/18:0/14:0)
PG(18:0/15:0) + PE(18:0/15:0) => Ethanolamine + CL(18:0/15:0/18:0/15:0)
PG(18:0/16:0) + PE(18:0/16:0) => Ethanolamine + CL(18:0/16:0/18:0/16:0)
PG(12:0/14:0) + PE(12:0/14:0) => Ethanolamine + CL(12:0/14:0/12:0/14:0)
PG(12:0/15:0) + PE(12:0/15:0) => Ethanolamine + CL(12:0/15:0/12:0/15:0)
PG(18:0/16:1(9Z)) + PE(18:0/16:1(9Z)) => Ethanolamine + CL(18:0/16:1(9Z)/18:0/16:1(9Z))
PG(12:0/16:0) + PE(12:0/16:0) => Ethanolamine + CL(12:0/16:0/12:0/16:0)
PG(18:0/18:0) + PE(18:0/18:0) => Ethanolamine + CL(18:0/18:0/18:0/18:0)
PG(12:0/16:1(9Z)) + PE(12:0/16:1(9Z)) => Ethanolamine + CL(12:0/16:1(9Z)/12:0/16:1(9Z))
PG(18:0/18:1(9Z)) + PE(18:0/18:1(9Z)) => Ethanolamine + CL(18:0/18:1(9Z)/18:0/18:1(9Z))
PG(12:0/18:0) + PE(12:0/18:0) => Ethanolamine + CL(12:0/18:0/12:0/18:0)
PG(18:0/19:1(9Z)) + PE(18:0/19:1(9Z)) => Ethanolamine + CL(18:0/19:1(9Z)/18:0/19:1(9Z))
PG(12:0/18:1(9Z)) + PE(12:0/18:1(9Z)) => Ethanolamine + CL(12:0/18:1(9Z)/12:0/18:1(9Z))
PG(12:0/19:1(9Z)) + PE(12:0/19:1(9Z)) => Ethanolamine + CL(12:0/19:1(9Z)/12:0/19:1(9Z))
PG(18:1(9Z)/10:0(3-OH)) + PE(18:1(9Z)/10:0(3-OH)) => Ethanolamine + CL(18:1(9Z)/10:0(3-OH)/18:1(9Z)/10:0(3-OH))
PG(18:1(9Z)/15:0) + PE(18:1(9Z)/15:0) => Ethanolamine + CL(18:1(9Z)/15:0/18:1(9Z)/15:0)
PG(18:1(9Z)/19:1(9Z)) + PE(18:1(9Z)/19:1(9Z)) => Ethanolamine + CL(18:1(9Z)/19:1(9Z)/18:1(9Z)/19:1(9Z))
PG(19:1(9Z)/14:0) + PE(19:1(9Z)/14:0) => Ethanolamine + CL(19:1(9Z)/14:0/19:1(9Z)/14:0)
PG(19:1(9Z)/16:0) + PE(19:1(9Z)/16:0) => Ethanolamine + CL(19:1(9Z)/16:0/19:1(9Z)/16:0)
PG(19:1(9Z)/18:0) + PE(19:1(9Z)/18:0) => Ethanolamine + CL(19:1(9Z)/18:0/19:1(9Z)/18:0)
PG(19:1(9Z)/19:1(9Z)) + PE(19:1(9Z)/19:1(9Z)) => Ethanolamine + CL(19:1(9Z)/19:1(9Z)/19:1(9Z)/19:1(9Z))
PG(14:0/10:0) + PE(14:0/10:0) => Ethanolamine + CL(14:0/10:0/14:0/10:0)
PG(14:0/12:0) + PE(14:0/12:0) => Ethanolamine + CL(14:0/12:0/14:0/12:0)
PG(14:0/15:0) + PE(14:0/15:0) => Ethanolamine + CL(14:0/15:0/14:0/15:0)
PG(14:0/18:0) + PE(14:0/18:0) => Ethanolamine + CL(14:0/18:0/14:0/18:0)
PG(14:0/19:1(9Z)) + PE(14:0/19:1(9Z)) => Ethanolamine + CL(14:0/19:1(9Z)/14:0/19:1(9Z))
PG(15:0/10:0) + PE(15:0/10:0) => Ethanolamine + CL(15:0/10:0/15:0/10:0)
PG(15:0/12:0) + PE(15:0/12:0) => Ethanolamine + CL(15:0/12:0/15:0/12:0)
PG(15:0/14:0) + PE(15:0/14:0) => Ethanolamine + CL(15:0/14:0/15:0/14:0)
PG(15:0/15:0) + PE(15:0/15:0) => Ethanolamine + CL(15:0/15:0/15:0/15:0)
PG(15:0/16:0) + PE(15:0/16:0) => Ethanolamine + CL(15:0/16:0/15:0/16:0)
PG(15:0/16:1(9Z)) + PE(15:0/16:1(9Z)) => Ethanolamine + CL(15:0/16:1(9Z)/15:0/16:1(9Z))
PG(15:0/18:0) + PE(15:0/18:0) => Ethanolamine + CL(15:0/18:0/15:0/18:0)
PG(15:0/18:1(9Z)) + PE(15:0/18:1(9Z)) => Ethanolamine + CL(15:0/18:1(9Z)/15:0/18:1(9Z))
PG(15:0/19:1(9Z)) + PE(15:0/19:1(9Z)) => Ethanolamine + CL(15:0/19:1(9Z)/15:0/19:1(9Z))
PG(16:0/10:0) + PE(16:0/10:0) => Ethanolamine + CL(16:0/10:0/16:0/10:0)
PG(10:0(3-OH)/10:0) + PE(10:0(3-OH)/10:0) => Ethanolamine + CL(10:0(3-OH)/10:0/10:0(3-OH)/10:0)
PG(10:0(3-OH)/12:0(3-OH)) + PE(10:0(3-OH)/12:0(3-OH)) => Ethanolamine + CL(10:0(3-OH)/12:0(3-OH)/10:0(3-OH)/12:0(3-OH))
PG(10:0(3-OH)/12:0) + PE(10:0(3-OH)/12:0) => Ethanolamine + CL(10:0(3-OH)/12:0/10:0(3-OH)/12:0)
PG(10:0(3-OH)/15:0cycw5) + PE(10:0(3-OH)/15:0cycw5) => Ethanolamine + CL(10:0(3-OH)/15:0cycw5/10:0(3-OH)/15:0cycw5)
PG(10:0(3-OH)/16:1(9Z)) + PE(10:0(3-OH)/16:1(9Z)) => Ethanolamine + CL(10:0(3-OH)/16:1(9Z)/10:0(3-OH)/16:1(9Z))
PG(10:0(3-OH)/16:0) + PE(10:0(3-OH)/16:0) => Ethanolamine + CL(10:0(3-OH)/16:0/10:0(3-OH)/16:0)
PG(10:0(3-OH)/17:0cycw7) + PE(10:0(3-OH)/17:0cycw7) => Ethanolamine + CL(10:0(3-OH)/17:0cycw7/10:0(3-OH)/17:0cycw7)
PG(10:0(3-OH)/19:0cycw7) + PE(10:0(3-OH)/19:0cycw7) => Ethanolamine + CL(10:0(3-OH)/19:0cycw7/10:0(3-OH)/19:0cycw7)
PG(10:0(3-OH)/i-19:0) + PE(10:0(3-OH)/i-19:0) => Ethanolamine + CL(10:0(3-OH)/i-19:0/10:0(3-OH)/i-19:0)
PG(10:0/10:0(3-OH)) + PE(10:0/10:0(3-OH)) => Ethanolamine + CL(10:0/10:0(3-OH)/10:0/10:0(3-OH))
PG(10:0/12:0(3-OH)) + PE(10:0/12:0(3-OH)) => Ethanolamine + CL(10:0/12:0(3-OH)/10:0/12:0(3-OH))
PG(12:0(3-OH)/10:0(3-OH)) + PE(12:0(3-OH)/10:0(3-OH)) => Ethanolamine + CL(12:0(3-OH)/10:0(3-OH)/12:0(3-OH)/10:0(3-OH))
PG(12:0(3-OH)/10:0) + PE(12:0(3-OH)/10:0) => Ethanolamine + CL(12:0(3-OH)/10:0/12:0(3-OH)/10:0)
PG(12:0(3-OH)/14:0(3-OH)) + PE(12:0(3-OH)/14:0(3-OH)) => Ethanolamine + CL(12:0(3-OH)/14:0(3-OH)/12:0(3-OH)/14:0(3-OH))
PG(12:0(3-OH)/14:0) + PE(12:0(3-OH)/14:0) => Ethanolamine + CL(12:0(3-OH)/14:0/12:0(3-OH)/14:0)
PG(12:0(3-OH)/15:0) + PE(12:0(3-OH)/15:0) => Ethanolamine + CL(12:0(3-OH)/15:0/12:0(3-OH)/15:0)
PG(12:0(3-OH)/15:0cycw5) + PE(12:0(3-OH)/15:0cycw5) => Ethanolamine + CL(12:0(3-OH)/15:0cycw5/12:0(3-OH)/15:0cycw5)
PG(12:0(3-OH)/17:0cycw7) + PE(12:0(3-OH)/17:0cycw7) => Ethanolamine + CL(12:0(3-OH)/17:0cycw7/12:0(3-OH)/17:0cycw7)
PG(12:0(3-OH)/18:1(9Z)) + PE(12:0(3-OH)/18:1(9Z)) => Ethanolamine + CL(12:0(3-OH)/18:1(9Z)/12:0(3-OH)/18:1(9Z))
PG(12:0(3-OH)/19:0cycw7) + PE(12:0(3-OH)/19:0cycw7) => Ethanolamine + CL(12:0(3-OH)/19:0cycw7/12:0(3-OH)/19:0cycw7)
PG(12:0(3-OH)/i-19:0) + PE(12:0(3-OH)/i-19:0) => Ethanolamine + CL(12:0(3-OH)/i-19:0/12:0(3-OH)/i-19:0)
PG(12:0/10:0(3-OH)) + PE(12:0/10:0(3-OH)) => Ethanolamine + CL(12:0/10:0(3-OH)/12:0/10:0(3-OH))
PG(12:0/14:0(3-OH)) + PE(12:0/14:0(3-OH)) => Ethanolamine + CL(12:0/14:0(3-OH)/12:0/14:0(3-OH))
PG(12:0/i-19:0) + PE(12:0/i-19:0) => Ethanolamine + CL(12:0/i-19:0/12:0/i-19:0)
PG(14:0(3-OH)/12:0(3-OH)) + PE(14:0(3-OH)/12:0(3-OH)) => Ethanolamine + CL(14:0(3-OH)/12:0(3-OH)/14:0(3-OH)/12:0(3-OH))
PG(14:0(3-OH)/12:0) + PE(14:0(3-OH)/12:0) => Ethanolamine + CL(14:0(3-OH)/12:0/14:0(3-OH)/12:0)
PG(14:0(3-OH)/16:1(9Z)) + PE(14:0(3-OH)/16:1(9Z)) => Ethanolamine + CL(14:0(3-OH)/16:1(9Z)/14:0(3-OH)/16:1(9Z))
PG(14:0(3-OH)/17:0cycw7) + PE(14:0(3-OH)/17:0cycw7) => Ethanolamine + CL(14:0(3-OH)/17:0cycw7/14:0(3-OH)/17:0cycw7)
PG(14:0/12:0(3-OH)) + PE(14:0/12:0(3-OH)) => Ethanolamine + CL(14:0/12:0(3-OH)/14:0/12:0(3-OH))
PG(15:0/10:0(3-OH)) + PE(15:0/10:0(3-OH)) => Ethanolamine + CL(15:0/10:0(3-OH)/15:0/10:0(3-OH))
PG(15:0/12:0(3-OH)) + PE(15:0/12:0(3-OH)) => Ethanolamine + CL(15:0/12:0(3-OH)/15:0/12:0(3-OH))
PG(15:0cycw5/10:0(3-OH)) + PE(15:0cycw5/10:0(3-OH)) => Ethanolamine + CL(15:0cycw5/10:0(3-OH)/15:0cycw5/10:0(3-OH))
PG(16:0/10:0(3-OH)) + PE(16:0/10:0(3-OH)) => Ethanolamine + CL(16:0/10:0(3-OH)/16:0/10:0(3-OH))
PG(16:0/14:0(3-OH)) + PE(16:0/14:0(3-OH)) => Ethanolamine + CL(16:0/14:0(3-OH)/16:0/14:0(3-OH))
PG(16:1(9Z)/14:0(3-OH)) + PE(16:1(9Z)/14:0(3-OH)) => Ethanolamine + CL(16:1(9Z)/14:0(3-OH)/16:1(9Z)/14:0(3-OH))
PG(17:0cycw7/10:0(3-OH)) + PE(17:0cycw7/10:0(3-OH)) => Ethanolamine + CL(17:0cycw7/10:0(3-OH)/17:0cycw7/10:0(3-OH))
PG(17:0cycw7/12:0(3-OH)) + PE(17:0cycw7/12:0(3-OH)) => Ethanolamine + CL(17:0cycw7/12:0(3-OH)/17:0cycw7/12:0(3-OH))
PG(17:0cycw7/i-19:0) + PE(17:0cycw7/i-19:0) => Ethanolamine + CL(17:0cycw7/i-19:0/17:0cycw7/i-19:0)
PG(18:1(9Z)/12:0(3-OH)) + PE(18:1(9Z)/12:0(3-OH)) => Ethanolamine + CL(18:1(9Z)/12:0(3-OH)/18:1(9Z)/12:0(3-OH))
PG(19:0cycw7/10:0(3-OH)) + PE(19:0cycw7/10:0(3-OH)) => Ethanolamine + CL(19:0cycw7/10:0(3-OH)/19:0cycw7/10:0(3-OH))
PG(19:0cycw7/12:0(3-OH)) + PE(19:0cycw7/12:0(3-OH)) => Ethanolamine + CL(19:0cycw7/12:0(3-OH)/19:0cycw7/12:0(3-OH))
PG(i-19:0/10:0(3-OH)) + PE(i-19:0/10:0(3-OH)) => Ethanolamine + CL(i-19:0/10:0(3-OH)/i-19:0/10:0(3-OH))
PG(i-19:0/10:0) + PE(i-19:0/10:0) => Ethanolamine + CL(i-19:0/10:0/i-19:0/10:0)
PG(i-19:0/12:0(3-OH)) + PE(i-19:0/12:0(3-OH)) => Ethanolamine + CL(i-19:0/12:0(3-OH)/i-19:0/12:0(3-OH))
PG(i-19:0/12:0) + PE(i-19:0/12:0) => Ethanolamine + CL(i-19:0/12:0/i-19:0/12:0)
PG(i-19:0/14:0(3-OH)) + PE(i-19:0/14:0(3-OH)) => Ethanolamine + CL(i-19:0/14:0(3-OH)/i-19:0/14:0(3-OH))
PG(i-19:0/14:0) + PE(i-19:0/14:0) => Ethanolamine + CL(i-19:0/14:0/i-19:0/14:0)
PG(i-19:0/i-19:0) + PE(i-19:0/i-19:0) => Ethanolamine + CL(i-19:0/i-19:0/i-19:0/i-19:0)
PG(15:0cycw5/15:0cycw5) + PE(15:0cycw5/15:0cycw5) => Ethanolamine + CL(15:0cycw5/15:0cycw5/15:0cycw5/15:0cycw5)
PG(18:1(9Z)/19:0cycw7) + PE(18:1(9Z)/18:1(9Z)) => Ethanolamine + CL(18:1(9Z)/18:1(9Z)/18:1(9Z)/19:0cycw7)
PG(14:0/17:0cycw7) + PE(14:0/15:0cycw5) => Ethanolamine + CL(14:0/15:0cycw5/14:0/17:0cycw7)
PG(17:0cycw7/14:0) + PE(14:0/15:0cycw5) => Ethanolamine + CL(14:0/15:0cycw5/17:0cycw7/14:0)
PG(14:0/19:0cycw7) + PE(14:0/16:0) => Ethanolamine + CL(14:0/16:0/14:0/19:0cycw7)
PG(19:0cycw7/14:0) + PE(14:0/16:0) => Ethanolamine + CL(14:0/16:0/19:0cycw7/14:0)
PG(14:0/19:0cycw7) + PE(14:0/16:1(9Z)) => Ethanolamine + CL(14:0/16:1(9Z)/14:0/19:0cycw7)
PG(19:0cycw7/14:0) + PE(14:0/16:1(9Z)) => Ethanolamine + CL(14:0/16:1(9Z)/19:0cycw7/14:0)
PG(14:0/17:0cycw7) + PE(14:0/18:1(9Z)) => Ethanolamine + CL(14:0/18:1(9Z)/14:0/17:0cycw7)
PG(14:0/19:0cycw7) + PE(14:0/18:1(9Z)) => Ethanolamine + CL(14:0/18:1(9Z)/14:0/19:0cycw7)
PG(17:0cycw7/14:0) + PE(14:0/18:1(9Z)) => Ethanolamine + CL(14:0/18:1(9Z)/17:0cycw7/14:0)
PG(19:0cycw7/14:0) + PE(14:0/18:1(9Z)) => Ethanolamine + CL(14:0/18:1(9Z)/19:0cycw7/14:0)
PG(14:0/17:0cycw7) + PE(14:0/19:0cycw7) => Ethanolamine + CL(14:0/19:0cycw7/14:0/17:0cycw7)
PG(17:0cycw7/14:0) + PE(14:0/19:0cycw7) => Ethanolamine + CL(14:0/19:0cycw7/17:0cycw7/14:0)
PG(14:0/17:0cycw7) + PE(15:0cycw5/14:0) => Ethanolamine + CL(15:0cycw5/14:0/14:0/17:0cycw7)
PG(16:1(9Z)/16:1(9Z)) + PE(15:0cycw5/14:0) => Ethanolamine + CL(15:0cycw5/14:0/16:1(9Z)/16:1(9Z))
PG(17:0cycw7/14:0) + PE(15:0cycw5/14:0) => Ethanolamine + CL(15:0cycw5/14:0/17:0cycw7/14:0)
PG(17:0cycw7/17:0cycw7) + PE(15:0cycw5/14:0) => Ethanolamine + CL(15:0cycw5/14:0/17:0cycw7/17:0cycw7)
PG(18:1(9Z)/18:1(9Z)) + PE(15:0cycw5/14:0) => Ethanolamine + CL(15:0cycw5/14:0/18:1(9Z)/18:1(9Z))
PG(19:0cycw7/19:0cycw7) + PE(15:0cycw5/14:0) => Ethanolamine + CL(15:0cycw5/14:0/19:0cycw7/19:0cycw7)
PG(14:0/16:0) + PE(15:0cycw5/15:0cycw5) => Ethanolamine + CL(15:0cycw5/15:0cycw5/14:0/16:0)
PG(14:0/16:1(9Z)) + PE(15:0cycw5/15:0cycw5) => Ethanolamine + CL(15:0cycw5/15:0cycw5/14:0/16:1(9Z))
PG(14:0/18:1(9Z)) + PE(15:0cycw5/15:0cycw5) => Ethanolamine + CL(15:0cycw5/15:0cycw5/14:0/18:1(9Z))
PG(14:0/19:0cycw7) + PE(15:0cycw5/15:0cycw5) => Ethanolamine + CL(15:0cycw5/15:0cycw5/14:0/19:0cycw7)
PG(16:0/16:1(9Z)) + PE(15:0cycw5/15:0cycw5) => Ethanolamine + CL(15:0cycw5/15:0cycw5/16:0/16:1(9Z))
PG(15:0cycw5/18:1(9Z)) + PE(15:0cycw5/15:0cycw5) => Ethanolamine + CL(15:0cycw5/15:0cycw5/15:0cycw5/18:1(9Z))
PG(15:0cycw5/19:0cycw7) + PE(15:0cycw5/15:0cycw5) => Ethanolamine + CL(15:0cycw5/15:0cycw5/15:0cycw5/19:0cycw7)
PG(16:0/14:0) + PE(15:0cycw5/15:0cycw5) => Ethanolamine + CL(15:0cycw5/15:0cycw5/16:0/14:0)
PG(16:0/17:0cycw7) + PE(15:0cycw5/15:0cycw5) => Ethanolamine + CL(15:0cycw5/15:0cycw5/16:0/17:0cycw7)
PG(16:1(9Z)/16:1(9Z)) + PE(15:0cycw5/15:0cycw5) => Ethanolamine + CL(15:0cycw5/15:0cycw5/16:1(9Z)/16:1(9Z))
PG(16:0/18:1(9Z)) + PE(15:0cycw5/15:0cycw5) => Ethanolamine + CL(15:0cycw5/15:0cycw5/16:0/18:1(9Z))
PG(16:0/19:0cycw7) + PE(15:0cycw5/15:0cycw5) => Ethanolamine + CL(15:0cycw5/15:0cycw5/16:0/19:0cycw7)
PG(16:1(9Z)/14:0) + PE(15:0cycw5/15:0cycw5) => Ethanolamine + CL(15:0cycw5/15:0cycw5/16:1(9Z)/14:0)
PG(16:1(9Z)/16:0) + PE(15:0cycw5/15:0cycw5) => Ethanolamine + CL(15:0cycw5/15:0cycw5/16:1(9Z)/16:0)
PG(16:1(9Z)/17:0cycw7) + PE(15:0cycw5/15:0cycw5) => Ethanolamine + CL(15:0cycw5/15:0cycw5/16:1(9Z)/17:0cycw7)
PG(16:1(9Z)/18:1(9Z)) + PE(15:0cycw5/15:0cycw5) => Ethanolamine + CL(15:0cycw5/15:0cycw5/16:1(9Z)/18:1(9Z))
PG(16:1(9Z)/19:0cycw7) + PE(15:0cycw5/15:0cycw5) => Ethanolamine + CL(15:0cycw5/15:0cycw5/16:1(9Z)/19:0cycw7)
PG(17:0cycw7/16:0) + PE(15:0cycw5/15:0cycw5) => Ethanolamine + CL(15:0cycw5/15:0cycw5/17:0cycw7/16:0)
PG(17:0cycw7/16:1(9Z)) + PE(15:0cycw5/15:0cycw5) => Ethanolamine + CL(15:0cycw5/15:0cycw5/17:0cycw7/16:1(9Z))
PG(17:0cycw7/17:0cycw7) + PE(15:0cycw5/15:0cycw5) => Ethanolamine + CL(15:0cycw5/15:0cycw5/17:0cycw7/17:0cycw7)
PG(17:0cycw7/18:1(9Z)) + PE(15:0cycw5/15:0cycw5) => Ethanolamine + CL(15:0cycw5/15:0cycw5/17:0cycw7/18:1(9Z))
PG(17:0cycw7/19:0cycw7) + PE(15:0cycw5/15:0cycw5) => Ethanolamine + CL(15:0cycw5/15:0cycw5/17:0cycw7/19:0cycw7)
PG(18:1(9Z)/14:0) + PE(15:0cycw5/15:0cycw5) => Ethanolamine + CL(15:0cycw5/15:0cycw5/18:1(9Z)/14:0)
PG(18:1(9Z)/15:0cycw5) + PE(15:0cycw5/15:0cycw5) => Ethanolamine + CL(15:0cycw5/15:0cycw5/18:1(9Z)/15:0cycw5)
PG(18:1(9Z)/16:1(9Z)) + PE(15:0cycw5/15:0cycw5) => Ethanolamine + CL(15:0cycw5/15:0cycw5/18:1(9Z)/16:1(9Z))
PG(18:1(9Z)/17:0cycw7) + PE(15:0cycw5/15:0cycw5) => Ethanolamine + CL(15:0cycw5/15:0cycw5/18:1(9Z)/17:0cycw7)
PG(18:1(9Z)/18:1(9Z)) + PE(15:0cycw5/15:0cycw5) => Ethanolamine + CL(15:0cycw5/15:0cycw5/18:1(9Z)/18:1(9Z))
PG(18:1(9Z)/19:0cycw7) + PE(15:0cycw5/15:0cycw5) => Ethanolamine + CL(15:0cycw5/15:0cycw5/18:1(9Z)/19:0cycw7)
PG(19:0cycw7/14:0) + PE(15:0cycw5/15:0cycw5) => Ethanolamine + CL(15:0cycw5/15:0cycw5/19:0cycw7/14:0)
PG(19:0cycw7/15:0cycw5) + PE(15:0cycw5/15:0cycw5) => Ethanolamine + CL(15:0cycw5/15:0cycw5/19:0cycw7/15:0cycw5)
PG(19:0cycw7/16:0) + PE(15:0cycw5/15:0cycw5) => Ethanolamine + CL(15:0cycw5/15:0cycw5/19:0cycw7/16:0)
PG(19:0cycw7/16:1(9Z)) + PE(15:0cycw5/15:0cycw5) => Ethanolamine + CL(15:0cycw5/15:0cycw5/19:0cycw7/16:1(9Z))
PG(19:0cycw7/17:0cycw7) + PE(15:0cycw5/15:0cycw5) => Ethanolamine + CL(15:0cycw5/15:0cycw5/19:0cycw7/17:0cycw7)
PG(19:0cycw7/18:1(9Z)) + PE(15:0cycw5/15:0cycw5) => Ethanolamine + CL(15:0cycw5/15:0cycw5/19:0cycw7/18:1(9Z))
PG(19:0cycw7/19:0cycw7) + PE(15:0cycw5/15:0cycw5) => Ethanolamine + CL(15:0cycw5/15:0cycw5/19:0cycw7/19:0cycw7)
PG(14:0/15:0cycw5) + PE(15:0cycw5/16:0) => Ethanolamine + CL(15:0cycw5/16:0/14:0/15:0cycw5)
PG(15:0cycw5/14:0) + PE(15:0cycw5/16:0) => Ethanolamine + CL(15:0cycw5/16:0/15:0cycw5/14:0)
PG(15:0cycw5/16:1(9Z)) + PE(15:0cycw5/16:0) => Ethanolamine + CL(15:0cycw5/16:0/15:0cycw5/16:1(9Z))
PG(15:0cycw5/17:0cycw7) + PE(15:0cycw5/16:0) => Ethanolamine + CL(15:0cycw5/16:0/15:0cycw5/17:0cycw7)
PG(15:0cycw5/18:1(9Z)) + PE(15:0cycw5/16:0) => Ethanolamine + CL(15:0cycw5/16:0/15:0cycw5/18:1(9Z))
PG(15:0cycw5/19:0cycw7) + PE(15:0cycw5/16:0) => Ethanolamine + CL(15:0cycw5/16:0/15:0cycw5/19:0cycw7)
PG(16:0/16:0) + PE(15:0cycw5/16:0) => Ethanolamine + CL(15:0cycw5/16:0/16:0/16:0)
PG(17:0cycw7/15:0cycw5) + PE(15:0cycw5/16:0) => Ethanolamine + CL(15:0cycw5/16:0/17:0cycw7/15:0cycw5)
PG(16:0/16:1(9Z)) + PE(15:0cycw5/16:0) => Ethanolamine + CL(15:0cycw5/16:0/16:0/16:1(9Z))
PG(16:0/17:0cycw7) + PE(15:0cycw5/16:0) => Ethanolamine + CL(15:0cycw5/16:0/16:0/17:0cycw7)
PG(16:0/18:1(9Z)) + PE(15:0cycw5/16:0) => Ethanolamine + CL(15:0cycw5/16:0/16:0/18:1(9Z))
PG(16:0/19:0cycw7) + PE(15:0cycw5/16:0) => Ethanolamine + CL(15:0cycw5/16:0/16:0/19:0cycw7)
PG(16:1(9Z)/16:0) + PE(15:0cycw5/16:0) => Ethanolamine + CL(15:0cycw5/16:0/16:1(9Z)/16:0)
PG(16:1(9Z)/15:0cycw5) + PE(15:0cycw5/16:0) => Ethanolamine + CL(15:0cycw5/16:0/16:1(9Z)/15:0cycw5)
PG(16:1(9Z)/16:1(9Z)) + PE(15:0cycw5/16:0) => Ethanolamine + CL(15:0cycw5/16:0/16:1(9Z)/16:1(9Z))
PG(17:0cycw7/16:0) + PE(15:0cycw5/16:0) => Ethanolamine + CL(15:0cycw5/16:0/17:0cycw7/16:0)
PG(17:0cycw7/17:0cycw7) + PE(15:0cycw5/16:0) => Ethanolamine + CL(15:0cycw5/16:0/17:0cycw7/17:0cycw7)
PG(18:1(9Z)/15:0cycw5) + PE(15:0cycw5/16:0) => Ethanolamine + CL(15:0cycw5/16:0/18:1(9Z)/15:0cycw5)
PG(18:1(9Z)/16:0) + PE(15:0cycw5/16:0) => Ethanolamine + CL(15:0cycw5/16:0/18:1(9Z)/16:0)
PG(18:1(9Z)/18:1(9Z)) + PE(15:0cycw5/16:0) => Ethanolamine + CL(15:0cycw5/16:0/18:1(9Z)/18:1(9Z))
PG(19:0cycw7/15:0cycw5) + PE(15:0cycw5/16:0) => Ethanolamine + CL(15:0cycw5/16:0/19:0cycw7/15:0cycw5)
PG(19:0cycw7/16:0) + PE(15:0cycw5/16:0) => Ethanolamine + CL(15:0cycw5/16:0/19:0cycw7/16:0)
PG(19:0cycw7/19:0cycw7) + PE(15:0cycw5/16:0) => Ethanolamine + CL(15:0cycw5/16:0/19:0cycw7/19:0cycw7)
PG(14:0/15:0cycw5) + PE(15:0cycw5/16:1(9Z)) => Ethanolamine + CL(15:0cycw5/16:1(9Z)/14:0/15:0cycw5)
PG(14:0/16:1(9Z)) + PE(15:0cycw5/16:1(9Z)) => Ethanolamine + CL(15:0cycw5/16:1(9Z)/14:0/16:1(9Z))
PG(15:0cycw5/14:0) + PE(15:0cycw5/16:1(9Z)) => Ethanolamine + CL(15:0cycw5/16:1(9Z)/15:0cycw5/14:0)
PG(15:0cycw5/17:0cycw7) + PE(15:0cycw5/16:1(9Z)) => Ethanolamine + CL(15:0cycw5/16:1(9Z)/15:0cycw5/17:0cycw7)
PG(15:0cycw5/18:1(9Z)) + PE(15:0cycw5/16:1(9Z)) => Ethanolamine + CL(15:0cycw5/16:1(9Z)/15:0cycw5/18:1(9Z))
PG(15:0cycw5/19:0cycw7) + PE(15:0cycw5/16:1(9Z)) => Ethanolamine + CL(15:0cycw5/16:1(9Z)/15:0cycw5/19:0cycw7)
PG(16:0/16:0) + PE(15:0cycw5/16:1(9Z)) => Ethanolamine + CL(15:0cycw5/16:1(9Z)/16:0/16:0)
PG(16:0/16:1(9Z)) + PE(15:0cycw5/16:1(9Z)) => Ethanolamine + CL(15:0cycw5/16:1(9Z)/16:0/16:1(9Z))
PG(16:1(9Z)/14:0) + PE(15:0cycw5/16:1(9Z)) => Ethanolamine + CL(15:0cycw5/16:1(9Z)/16:1(9Z)/14:0)
PG(16:1(9Z)/15:0cycw5) + PE(15:0cycw5/16:1(9Z)) => Ethanolamine + CL(15:0cycw5/16:1(9Z)/16:1(9Z)/15:0cycw5)
PG(16:1(9Z)/16:0) + PE(15:0cycw5/16:1(9Z)) => Ethanolamine + CL(15:0cycw5/16:1(9Z)/16:1(9Z)/16:0)
PG(16:1(9Z)/16:1(9Z)) + PE(15:0cycw5/16:1(9Z)) => Ethanolamine + CL(15:0cycw5/16:1(9Z)/16:1(9Z)/16:1(9Z))
PG(16:1(9Z)/17:0cycw7) + PE(15:0cycw5/16:1(9Z)) => Ethanolamine + CL(15:0cycw5/16:1(9Z)/16:1(9Z)/17:0cycw7)
PG(16:1(9Z)/18:1(9Z)) + PE(15:0cycw5/16:1(9Z)) => Ethanolamine + CL(15:0cycw5/16:1(9Z)/16:1(9Z)/18:1(9Z))
PG(16:1(9Z)/19:0cycw7) + PE(15:0cycw5/16:1(9Z)) => Ethanolamine + CL(15:0cycw5/16:1(9Z)/16:1(9Z)/19:0cycw7)
PG(17:0cycw7/15:0cycw5) + PE(15:0cycw5/16:1(9Z)) => Ethanolamine + CL(15:0cycw5/16:1(9Z)/17:0cycw7/15:0cycw5)
PG(17:0cycw7/16:1(9Z)) + PE(15:0cycw5/16:1(9Z)) => Ethanolamine + CL(15:0cycw5/16:1(9Z)/17:0cycw7/16:1(9Z))
PG(17:0cycw7/17:0cycw7) + PE(15:0cycw5/16:1(9Z)) => Ethanolamine + CL(15:0cycw5/16:1(9Z)/17:0cycw7/17:0cycw7)
PG(18:1(9Z)/15:0cycw5) + PE(15:0cycw5/16:1(9Z)) => Ethanolamine + CL(15:0cycw5/16:1(9Z)/18:1(9Z)/15:0cycw5)
PG(18:1(9Z)/16:1(9Z)) + PE(15:0cycw5/16:1(9Z)) => Ethanolamine + CL(15:0cycw5/16:1(9Z)/18:1(9Z)/16:1(9Z))
PG(18:1(9Z)/18:1(9Z)) + PE(15:0cycw5/16:1(9Z)) => Ethanolamine + CL(15:0cycw5/16:1(9Z)/18:1(9Z)/18:1(9Z))
PG(19:0cycw7/15:0cycw5) + PE(15:0cycw5/16:1(9Z)) => Ethanolamine + CL(15:0cycw5/16:1(9Z)/19:0cycw7/15:0cycw5)
PG(19:0cycw7/16:1(9Z)) + PE(15:0cycw5/16:1(9Z)) => Ethanolamine + CL(15:0cycw5/16:1(9Z)/19:0cycw7/16:1(9Z))
PG(19:0cycw7/19:0cycw7) + PE(15:0cycw5/16:1(9Z)) => Ethanolamine + CL(15:0cycw5/16:1(9Z)/19:0cycw7/19:0cycw7)
PG(14:0/14:0) + PE(15:0cycw5/17:0cycw7) => Ethanolamine + CL(15:0cycw5/17:0cycw7/14:0/14:0)
PG(14:0/17:0cycw7) + PE(15:0cycw5/17:0cycw7) => Ethanolamine + CL(15:0cycw5/17:0cycw7/14:0/17:0cycw7)
PG(16:0/16:0) + PE(15:0cycw5/17:0cycw7) => Ethanolamine + CL(15:0cycw5/17:0cycw7/16:0/16:0)
PG(16:0/17:0cycw7) + PE(15:0cycw5/17:0cycw7) => Ethanolamine + CL(15:0cycw5/17:0cycw7/16:0/17:0cycw7)
PG(16:1(9Z)/16:1(9Z)) + PE(15:0cycw5/17:0cycw7) => Ethanolamine + CL(15:0cycw5/17:0cycw7/16:1(9Z)/16:1(9Z))
PG(16:1(9Z)/17:0cycw7) + PE(15:0cycw5/17:0cycw7) => Ethanolamine + CL(15:0cycw5/17:0cycw7/16:1(9Z)/17:0cycw7)
PG(17:0cycw7/14:0) + PE(15:0cycw5/17:0cycw7) => Ethanolamine + CL(15:0cycw5/17:0cycw7/17:0cycw7/14:0)
PG(17:0cycw7/15:0cycw5) + PE(15:0cycw5/17:0cycw7) => Ethanolamine + CL(15:0cycw5/17:0cycw7/17:0cycw7/15:0cycw5)
PG(17:0cycw7/16:0) + PE(15:0cycw5/17:0cycw7) => Ethanolamine + CL(15:0cycw5/17:0cycw7/17:0cycw7/16:0)
PG(17:0cycw7/16:1(9Z)) + PE(15:0cycw5/17:0cycw7) => Ethanolamine + CL(15:0cycw5/17:0cycw7/17:0cycw7/16:1(9Z))
PG(17:0cycw7/17:0cycw7) + PE(15:0cycw5/17:0cycw7) => Ethanolamine + CL(15:0cycw5/17:0cycw7/17:0cycw7/17:0cycw7)
PG(17:0cycw7/18:1(9Z)) + PE(15:0cycw5/17:0cycw7) => Ethanolamine + CL(15:0cycw5/17:0cycw7/17:0cycw7/18:1(9Z))
PG(17:0cycw7/19:0cycw7) + PE(15:0cycw5/17:0cycw7) => Ethanolamine + CL(15:0cycw5/17:0cycw7/17:0cycw7/19:0cycw7)
PG(18:1(9Z)/17:0cycw7) + PE(15:0cycw5/17:0cycw7) => Ethanolamine + CL(15:0cycw5/17:0cycw7/18:1(9Z)/17:0cycw7)
PG(18:1(9Z)/18:1(9Z)) + PE(15:0cycw5/17:0cycw7) => Ethanolamine + CL(15:0cycw5/17:0cycw7/18:1(9Z)/18:1(9Z))
PG(19:0cycw7/17:0cycw7) + PE(15:0cycw5/17:0cycw7) => Ethanolamine + CL(15:0cycw5/17:0cycw7/19:0cycw7/17:0cycw7)
PG(14:0/15:0cycw5) + PE(15:0cycw5/18:1(9Z)) => Ethanolamine + CL(15:0cycw5/18:1(9Z)/14:0/15:0cycw5)
PG(14:0/18:1(9Z)) + PE(15:0cycw5/18:1(9Z)) => Ethanolamine + CL(15:0cycw5/18:1(9Z)/14:0/18:1(9Z))
PG(15:0cycw5/14:0) + PE(15:0cycw5/18:1(9Z)) => Ethanolamine + CL(15:0cycw5/18:1(9Z)/15:0cycw5/14:0)
PG(15:0cycw5/17:0cycw7) + PE(15:0cycw5/18:1(9Z)) => Ethanolamine + CL(15:0cycw5/18:1(9Z)/15:0cycw5/17:0cycw7)
PG(15:0cycw5/19:0cycw7) + PE(15:0cycw5/18:1(9Z)) => Ethanolamine + CL(15:0cycw5/18:1(9Z)/15:0cycw5/19:0cycw7)

Enzyme or complex: cardiolipin synthase c (Cardiolipin synthase C, clsC, UniProt P75919) (part 5 of 7)